One subsystem of Gut microbiome atlas model msp_0150c, a genome-scale metabolic model of [Clostridium] methylpentosum (metagenomic species pangenome msp_0150c): 3 reactions.
The model file names no subsystems; reactions are grouped by the subsystem or pathway that their identifiers have in BiGG, VMH, KEGG or MetaCyc, so a group may be only a fragment of its pathway.

reaction | equation | compartment | EC | gene rule | PMID
rxn06663 | NADPH + H+ + O-Alkylglycerone phosphate -> NADP + 1-Alkyl-sn-glycero-3-phosphate | cytosol | 1.1.1.101 | - | -
Acetyl-CoA:1-alkyl-sn-glycero-3-phosphate 2-O-acetyltransferase | Acyl-CoA + 1-Alkyl-sn-glycero-3-phosphate -> CoA + 2-Acyl-1-alkyl-sn-glycero-3-phosphate | cytosol | 2.3.1.51 | - | -
rxn07262 | H2O + H+ + Plasmenylethanolamine -> Aminoethanol + 2-Acyl-1-(1-alkenyl)-sn-glycero-3-phosphate | cytosol | 3.1.4.4 | - | -

Subsystem: Ether lipid metabolism